Histidine metabolism in an organism or community that the file does not name
Subsystem of CL_bin_2_pep (JianfengLiu1/Biohydrogen_GEMs_iMeta), a genome-scale metabolic model of an organism or community that the file does not name. It holds 8 reactions and 6 genes.
The model file names no subsystems; reactions are grouped by the subsystem or pathway that their identifiers have in BiGG, VMH, KEGG or MetaCyc, so a group may be only a fragment of its pathway.

1. Imidazoleglycerol-phosphate dehydratase, EC 4.2.1.19
   D-erythro-1-(Imidazol-4-yl)glycerol 3-phosphate -> H2O + 3-(Imidazol-4-yl)-2-oxopropyl phosphate  (cytosol)
   Genes: CL_bin_2_GM001423

2. Histidinol-phosphate transaminase, EC 2.6.1.9
   L-Glutamate + 3-(Imidazol-4-yl)-2-oxopropyl phosphate -> 2-Oxoglutarate + L-Histidinol phosphate  (cytosol)
   Genes: CL_bin_2_GM001424

3. Histidinol-phosphatase, EC 3.1.3.15
   H2O + L-Histidinol phosphate -> L-Histidinol + Phosphate  (cytosol)
   Genes: CL_bin_2_GM001423 or CL_bin_2_GM001593

4. Histidinol dehydrogenase, EC 1.1.1.23
   H2O + L-Histidinol + 2 NAD+ -> 3 H+ + L-Histidine + 2 NADH  (cytosol)
   Genes: CL_bin_2_GM001425

5. 1-(5-phosphoribosyl)-5-[(5-phosphoribosylamino)methylideneamino)imidazole-4-carboxamide isomerase, EC 5.3.1.16
   1-(5-Phosphoribosyl)-5-[(5-phosphoribosylamino)methylideneamino]imidazole-4-carboxamide <-> 5-[(5-phospho-1-deoxyribulos-1-ylamino)methylideneamino]-1-(5-phosphoribosyl)imidazole-4-carboxamide  (cytosol)
   Genes: CL_bin_2_GM001422

6. Phosphoribosylpyrophosphate synthetase, EC 2.7.6.1
   ATP + Alpha-D-Ribose 5-phosphate <-> AMP + H+ + 5-Phospho-alpha-D-ribose 1-diphosphate  (cytosol)
   Genes: CL_bin_2_GM001397

7. ATP phosphoribosyltransferase, EC 2.4.2.17
   ATP + 5-Phospho-alpha-D-ribose 1-diphosphate -> Diphosphate + 1-(5-Phosphoribosyl)-ATP  (cytosol)

8. Phosphoribosyl-ATP pyrophosphatase, EC 3.6.1.31
   H2O + 1-(5-Phosphoribosyl)-ATP -> H+ + Diphosphate + 1-(5-Phosphoribosyl)-AMP  (cytosol)

Genes: CL_bin_2_GM001425, CL_bin_2_GM001423, CL_bin_2_GM001593, CL_bin_2_GM001424, CL_bin_2_GM001422, CL_bin_2_GM001397